Sulfur metabolism in Serratia liquefaciens
Subsystem of Serratia_liquefaciens_S38_bc38__testmultiplegenomes_RAST_fbamodel_SEED_model (TheMEMOLab/SalmonMicrobialGenomeAtlas_SMGA), a genome-scale metabolic model of Serratia liquefaciens. It holds 4 reactions and 7 genes.
The model file names no subsystems; reactions are grouped by the subsystem or pathway that their identifiers have in BiGG, VMH, KEGG or MetaCyc, so a group may be only a fragment of its pathway.

1. thiosulfate:cyanide sulfurtranserase (rxn01416_c0), EC 2.8.1.1
   HCN + H2S2O3 <-> H+ + Sulfite + Thiocyanate  (cytosol_0)
   Genes: Serratia_liquefaciens_S38_bc38__testmultiplegenomes.RAST.CDS.3296

2. hydrogen-sulfide:NADP+ oxidoreductase (rxn00623_c0), EC 1.8.1.2, 1.8.2.2
   3 NADPH + 3 H+ + Sulfite -> 3 H2O + 3 NADP + H2S  (cytosol_0)
   Genes: Serratia_liquefaciens_S38_bc38__testmultiplegenomes.RAST.CDS.2256 and Serratia_liquefaciens_S38_bc38__testmultiplegenomes.RAST.CDS.2255

3. adenosine 3 5 bisphosphate sulfite oxidized thioredoxin oxidoreductase 3 phosphoadenosine 5 phosphosulfate forming (rxn05239_c0), EC 1.8.4.8
   3-phosphoadenylylsulfate + trdrd -> Adenosine 3-5-bisphosphate + H+ + Sulfite + trdox  (cytosol_0)
   Genes: Serratia_liquefaciens_S38_bc38__testmultiplegenomes.RAST.CDS.2254 or Serratia_liquefaciens_S38_bc38__testmultiplegenomes.RAST.CDS.2874

4. FMNH2-dependent monooxygenase (methanesulfonate) (rxn08468_c0), EC 1.14.14.34
   O2 + FMNH2 + methanesulfonate -> H2O + FMN + Formaldehyde + H+ + Sulfite  (cytosol_0)
   Genes: Serratia_liquefaciens_S38_bc38__testmultiplegenomes.RAST.CDS.1600 or Serratia_liquefaciens_S38_bc38__testmultiplegenomes.RAST.CDS.1259